Valine, leucine, and isoleucine metabolism in Fusobacterium nucleatum
Subsystem of Fusobacterium nucleatum subsp nucleatum ATCC 25586 (Bhagyasri20/ScRNA_seq), a genome-scale metabolic model of Fusobacterium nucleatum. It holds 7 reactions and 7 genes.
The model file names no subsystems; reactions are grouped by the subsystem or pathway that their identifiers have in BiGG, VMH, KEGG or MetaCyc, so a group may be only a fragment of its pathway.

1. Acyl-CoA dehydrogenase (Isobutiryl-CoA), EC 1.3.99.2
   2 Isobutylyrl-CoA + O2 -> 2 2-Methylprop-2-enoyl-CoA + 2 H2O  (cytosol)
   Genes: 68766.4.peg.530 or 68766.4.peg.906 or 68766.4.peg.1883

2. Isoleucine Transaminase, EC 2.6.1.42
   2-Oxoglutarate + L-isoleucine <-> 3-methyl-2-oxopentanoate + L-glutamate  (cytosol)

3. Leucine Transaminase, EC 2.6.1.42, 2.6.1.6, 2.6.1.67
   2-Oxoglutarate + L-leucine <-> 4-methyl-2-oxopentanoate + L-glutamate  (cytosol)

4. 3-oxoacid CoA-transferase (Succinyl-CoA: acetoacetate)
   Acetoacetate + Succinyl-CoA <-> Acetoacetyl-CoA + Succinate  (cytosol)
   Genes: 68766.4.peg.347 and 68766.4.peg.346

5. Dihydroxy-acid dehydratase (2,3-dihydroxy-3-methylbutanoate), EC 4.2.1.9
   (R)-2,3-Dihydroxy-3-methylbutanoate -> 3-methyl-2-oxobutanoate + H2O  (cytosol)
   Genes: 469604.7.1358.peg

6. Dihydroxy-acid dehydratase (2,3-dihydroxy-3-methylpentanoate), EC 4.2.1.9
   (R)-2,3-Dihydroxy-3-methylpentanoate -> 3-methyl-2-oxopentanoate + H2O  (cytosol)
   Genes: 469604.7.1358.peg

7. L-Threonine Deaminase, EC 4.3.1.19
   L-threonine -> 2-Oxobutanoate + Ammonium  (cytosol)
   Genes: 469604.7.1424_1.peg